Lactobacillus plantarum strain CIF17A5 (Tjmoutinho/Lactobacillus): Starch and sucrose metabolism
Organism: Lactiplantibacillus plantarum
8 reactions and 14 genes.
The model file names no subsystems; reactions are grouped by the subsystem or pathway that their identifiers have in BiGG, VMH, KEGG or MetaCyc, so a group may be only a fragment of its pathway.

1. ATP:alpha-D-glucose-1-phosphate adenylyltransferase (rxn00695_c), EC 2.7.7.27
   ATP + Glucose-1-phosphate ⇌ PPi + ADPglucose  (cytosol)
   Genes: 1590_._343_._peg_._34 and 1590_._343_._peg_._35

2. alpha,alpha-Trehalose:orthophosphate beta-D-glucosyltransferase (rxn01966_c), EC 2.4.1.64
   Phosphate + TRHL ⇌ D-Glucose + beta-D-Glucose 1-phosphate  (cytosol)
   Genes: 1590_._343_._peg_._3011 or 1590_._343_._peg_._304 or 1590_._343_._peg_._935

3. Maltose:phosphate 1-beta-D-glucosyltransferase (rxn01132_c), EC 2.4.1.8
   Phosphate + Maltose ⇌ D-Glucose + beta-D-Glucose 1-phosphate  (cytosol)
   Genes: 1590_._343_._peg_._3011 or 1590_._343_._peg_._304 or 1590_._343_._peg_._935

4. alpha,alpha-Trehalose-6-phosphate phosphoglucohydrolase (rxn00606_c), EC 3.2.1.122, 3.2.1.93
   H2O + Trehalose 6-phosphate ⇌ D-Glucose + D-glucose-6-phosphate  (cytosol)
   Genes: 1590_._343_._peg_._996

5. Maltodextrin glucosidase (maltotriose) (rxn05746_c), EC 2.4.1.8, 3.2.1.20
   H2O + Amylotriose ⇌ D-Glucose + Maltose  (cytosol)
   Genes: 1590_._343_._peg_._928 or 1590_._343_._peg_._942 or 1590_._343_._peg_._946

6. maltose glucohydrolase (rxn00022_c), EC 3.2.1.20
   H2O + Maltose → 2 D-Glucose  (cytosol)
   Genes: (1590_._343_._peg_._928 or 1590_._343_._peg_._942 or 1590_._343_._peg_._946) or 1590_._343_._peg_._114

7. beta-D-Glucose 1-phosphate 1,6-phosphomutase (rxn01967_c), EC 5.4.2.6
   beta-D-Glucose 1-phosphate ⇌ beta-D-Glucose 6-phosphate  (cytosol)
   Genes: (1590_._343_._peg_._1 or 1590_._343_._peg_._28 or 1590_._343_._peg_._3009) or (1590_._343_._peg_._1 or 1590_._343_._peg_._28 or 1590_._343_._peg_._3009)

8. 3-phospho-D-glyceroyl-phosphate:alpha-D-glucose-1-phosphate 6-phosphotransferase (rxn01215_c), EC 2.7.1.106
   H+ + Glucose-1-phosphate + 1,3-Bisphospho-D-glycerate ⇌ 3-Phosphoglycerate + alpha-D-glucose-1,6-biphosphate  (cytosol)
   Genes: 1590_._343_._peg_._445